One subsystem of Path2Models BMID000000141165, a genome-scale metabolic model of Plasmodium falciparum (isolate Dd2): 3 reactions and 2 genes.
The model assigns no subsystems; reactions are grouped by the KEGG pathway of their KEGG reaction, so a group may be only a fragment of its pathway. Arrows are two-way because the pipeline did not curate directions.

1. alpha-D-Glucose 1-phosphate 1,6-phosphomutase, EC 5.4.2.10, 5.4.2.2, 5.4.2.5, 5.4.2.6, 5.4.2.8
   alpha-D-glucose 6-phosphate(2-) <-> alpha-D-glucose 1-phosphate(2-)  (intracellular)
   Genes: PFDG_03764

2. ATP:alpha-D-glucose 6-phosphotransferase, EC 2.7.1.1, 2.7.1.2
   H(+) + alpha-D-glucose 6-phosphate(2-) + ADP <-> ATP + alpha-D-glucose  (intracellular)
   Genes: PFDG_04244

3. alpha-D-Glucose 6-phosphate phosphohydrolase, EC 3.1.3.9
   H2O + alpha-D-glucose 6-phosphate(2-) <-> phosphate + alpha-D-glucose  (intracellular)
   Genes: PFDG_04244

Genes: PFDG_03764, PFDG_04244

Subsystem: Galactose metabolism